One subsystem of th1_transposed_filled_constrained (YahyaFarooqi/AntiGEM), a genome-scale metabolic model of Bacillus subtilis subsp. subtilis str. 168: 4 reactions and 4 genes.
The model file names no subsystems; reactions are grouped by the subsystem or pathway that their identifiers have in BiGG, VMH, KEGG or MetaCyc, so a group may be only a fragment of its pathway.

- 3-Phospho-D-glycerate + NAD+ <-> 3-Phosphohydroxypyruvate + H+ + NADH in the cytosol. Phosphoglycerate dehydrogenase (EC 1.1.1.95), encoded by serA [BSU23070].
- 3-Phosphohydroxypyruvate + L-Glutamate <-> 2-Oxoglutarate + O-Phospho-L-serine in the cytosol. Phosphoserine transaminase (EC 2.6.1.52), encoded by serC [BSU10020].
- H2O + O-Phospho-L-serine -> Phosphate + L-Serine in the cytosol. Phosphoserine phosphatase (L-serine) (EC 3.1.3.3), encoded by rsbX [BSU04740].
- L-Serine + 5,6,7,8-Tetrahydrofolate <-> Glycine + H2O + 5,10-Methylenetetrahydrofolate in the cytosol. Glycine hydroxymethyltransferase, reversible (EC 2.1.2.1), encoded by glyA [BSU36900].

Subsystem: Glycine and Serine Metabolism